A KEGG organism pathway
Organism: Streptomyces sp. N50 (Prokaryotes > Bacteria > Actinomycetota > Streptomyces)
Genes are placed on KEGG's reference pathway by orthology. The organism may not use every step.
Only part of this genome's gene assignments is listed here. (part 3 of 4)

## Further reactions
3-Methyl-1-hydroxybutyl-ThPP + Enzyme N6-(lipoyl)lysine <=> [Dihydrolipoyllysine-residue (2-methylpropanoyl)transferase] S-(3-methylbutanoyl)dihydrolipoyllysine + Thiamin diphosphate (R07602, EC 1.2.4.4). Catalysed by 2-oxoisovalerate dehydrogenase E1 component subunit alpha: pdhA; 2-oxoisovalerate dehydrogenase E1 component subunit beta: R2B38_41905.
Enzyme N6-(dihydrolipoyl)lysine <=> Enzyme N6-(lipoyl)lysine. Enzyme N6-(dihydrolipoyl)lysine + NAD+ <=> Enzyme N6-(lipoyl)lysine + NADH + H+ (R07618, EC 1.8.1.4). Catalysed by dihydrolipoyl dehydrogenase: lpdA.
D-Mannose 1-phosphate <=> GDP-mannose. GTP + D-Mannose 1-phosphate <=> Diphosphate + GDP-mannose (R00885, EC 2.7.7.13). Catalysed by mannose-1-phosphate guanylyltransferase: R2B38_15165.
Deacetylcephalosporin C <=> O-Carbamoyl-deacetylcephalosporin C. Deacetylcephalosporin C + Carbamoyl phosphate <=> O-Carbamoyl-deacetylcephalosporin C + Orthophosphate (R05230, EC 2.1.3.7). Catalysed by hydroxymethyl cephem carbamoyltransferase: R2B38_43620.
N-Acetyl-L-glutamate <=> N-Acetyl-L-glutamate 5-phosphate. ATP + N-Acetyl-L-glutamate <=> ADP + N-Acetyl-L-glutamate 5-phosphate (R02649, EC 2.7.2.8). Catalysed by acetylglutamate kinase: argB (R2B38_05720).
N-Acetyl-L-glutamate 5-phosphate <=> N-Acetyl-L-glutamate 5-semialdehyde. N-Acetyl-L-glutamate 5-semialdehyde + Orthophosphate + NADP+ <=> N-Acetyl-L-glutamate 5-phosphate + NADPH + H+ (R03443, EC 1.2.1.38). Catalysed by N-acetyl-gamma-glutamyl-phosphate reductase: argC (R2B38_05730).
Indoleglycerol phosphate <=> Indole. Indoleglycerol phosphate <=> Indole + D-Glyceraldehyde 3-phosphate (R02340, EC 4.2.1.20). Catalysed by tryptophan synthase alpha chain: trpA (R2B38_08920).
3-Methyl-2-oxobutanoic acid <=> 2-Dehydropantoate. 5,10-Methylenetetrahydrofolate + 3-Methyl-2-oxobutanoic acid + H2O <=> Tetrahydrofolate + 2-Dehydropantoate (R01226, EC 2.1.2.11). Catalysed by 3-methyl-2-oxobutanoate hydroxymethyltransferase: panB (R2B38_10265).
Pantetheine 4'-phosphate <=> Dephospho-CoA. ATP + Pantetheine 4'-phosphate <=> Diphosphate + Dephospho-CoA (R03035, EC 2.7.7.3). Catalysed by pantetheine-phosphate adenylyltransferase: coaD (R2B38_30300).
2-Dehydro-3-deoxy-D-arabino-heptonate 7-phosphate <=> 3-Dehydroquinate. 2-Dehydro-3-deoxy-D-arabino-heptonate 7-phosphate <=> 3-Dehydroquinate + Orthophosphate (R03083, EC 4.2.3.4). Catalysed by 3-dehydroquinate synthase: aroB (R2B38_05195).
3-Dehydroquinate <=> 3-Dehydroshikimate. 3-Dehydroquinate <=> 3-Dehydroshikimate + H2O (R03084, EC 4.2.1.10). Catalysed by 3-dehydroquinate dehydratase II: aroQ (R2B38_08270).
Shikimate 3-phosphate <=> 5-O-(1-Carboxyvinyl)-3-phosphoshikimate. Phosphoenolpyruvate + Shikimate 3-phosphate <=> Orthophosphate + 5-O-(1-Carboxyvinyl)-3-phosphoshikimate (R03460, EC 2.5.1.19). Catalysed by 3-phosphoshikimate 1-carboxyvinyltransferase: aroA (R2B38_13545), aroA (R2B38_28060).
Acetyl phosphate <=> Acetyl-CoA. Acetyl-CoA + Orthophosphate <=> CoA + Acetyl phosphate (R00230, EC 2.3.1.8). Catalysed by phosphate acetyltransferase: pta (R2B38_29145).
Acetate <=> Acetyl-CoA. ATP + Acetate + CoA <=> AMP + Diphosphate + Acetyl-CoA (R00235, EC 6.2.1.1). Catalysed by acetyl-CoA synthetase: acs (R2B38_22250).
2-Oxo-3-hydroxy-4-phosphobutanoate <=> O-Phospho-4-hydroxy-L-threonine. O-Phospho-4-hydroxy-L-threonine + 2-Oxoglutarate <=> 2-Oxo-3-hydroxy-4-phosphobutanoate + L-Glutamate (R05085, EC 2.6.1.52). Catalysed by phosphoserine aminotransferase: serC (R2B38_17125).
Adenosine <=> Inosine. Adenosine + H2O <=> Inosine + Ammonia (R01560, EC 3.5.4.4). Catalysed by adenosine deaminase: R2B38_24540, R2B38_26030.
2-trans,6-trans-Farnesal <=> Farnesoic acid. 2-trans,6-trans-Farnesal + NAD+ + H2O <=> Farnesoic acid + NADH + H+ (R08146, EC 1.2.1.3). Catalysed by aldehyde dehydrogenase (NAD+): R2B38_37315.
3-Ureidopropionate <=> beta-Alanine. 3-Ureidopropionate + H2O <=> beta-Alanine + CO2 + Ammonia (R00905, EC 3.5.1.6). Catalysed by beta-ureidopropionase / N-carbamoyl-L-amino-acid hydrolase: R2B38_44945.
(R)-3-Ureidoisobutyrate <=> (R)-3-Amino-2-methylpropanoate. (R)-3-Ureidoisobutyrate + H2O <=> (R)-3-Amino-2-methylpropanoate + CO2 + Ammonia (R04666, EC 3.5.1.6). Catalysed by beta-ureidopropionase / N-carbamoyl-L-amino-acid hydrolase: R2B38_44945.
Orotate + 5-Phospho-alpha-D-ribose 1-diphosphate <=> Orotidine 5'-phosphate. Orotidine 5'-phosphate + Diphosphate <=> Orotate + 5-Phospho-alpha-D-ribose 1-diphosphate (R01870, EC 2.4.2.10). Catalysed by orotate phosphoribosyltransferase: pyrE (R2B38_21665).
Orotidine 5'-phosphate <=> UMP. Orotidine 5'-phosphate <=> UMP + CO2 (R00965, EC 4.1.1.23). Catalysed by orotidine-5'-phosphate decarboxylase: pyrF (R2B38_05130).
Urocanate <=> 4-Imidazolone-5-propanoate. 4-Imidazolone-5-propanoate <=> Urocanate + H2O (R02914, EC 4.2.1.49). Catalysed by urocanate hydratase: hutU (R2B38_15385).
4-Imidazolone-5-propanoate <=> N-Formimino-L-glutamate. 4-Imidazolone-5-propanoate + H2O <=> N-Formimino-L-glutamate (R02288, EC 3.5.2.7). Catalysed by imidazolonepropionase: hutI (R2B38_15370).
(2S)-Lactyl-2-diphospho-5'-guanosine + 7,8-Didemethyl-8-hydroxy-5-deazariboflavin <=> Coenzyme F420-0. 7,8-Didemethyl-8-hydroxy-5-deazariboflavin + (2S)-Lactyl-2-diphospho-5'-guanosine <=> Coenzyme F420-0 + GMP (R09398, EC 2.7.8.28). Catalysed by LPPG:FO 2-phospho-L-lactate transferase: cofD (R2B38_15150).
7,8-Diaminononanoate <=> Dethiobiotin. ATP + 7,8-Diaminononanoate + CO2 <=> ADP + Orthophosphate + Dethiobiotin (R03182, EC 6.3.3.3). Catalysed by dethiobiotin synthetase: bioD (R2B38_03670).
Dethiobiotin <=> Biotin. Dethiobiotin + Sulfur donor + 2 S-Adenosyl-L-methionine + 2 e- + 2 H+ <=> Biotin + 2 L-Methionine + 2 5'-Deoxyadenosine (R01078, EC 2.8.1.6). Catalysed by biotin synthase: bioB (R2B38_03660).
L-Serine <=> O-Acetyl-L-serine. L-Serine + Acetyl-CoA <=> O-Acetyl-L-serine + CoA (R00586, EC 2.3.1.30). Catalysed by serine O-acetyltransferase: epsC (R2B38_18690).
3-[(1-Carboxyvinyl)oxy]benzoate <=> 6-Amino-6-deoxyfutalosine. S-Adenosyl-L-methionine + 3-[(1-Carboxyvinyl)oxy]benzoate + H2O <=> 6-Amino-6-deoxyfutalosine + L-Methionine + HCO3- (R10667, EC 2.5.1.120). Catalysed by aminodeoxyfutalosine synthase: mqnE (R2B38_23960).
Dehypoxanthine futalosine <=> Cyclic dehypoxanthine futalosine. Dehypoxanthine futalosine + S-Adenosyl-L-methionine <=> Cyclic dehypoxanthine futalosine + 5'-Deoxyadenosine + L-Methionine (R08588, EC 1.21.98.1). Catalysed by cyclic dehypoxanthinyl futalosine synthase: mqnC (R2B38_24045).
Chorismate <=> Anthranilate. Chorismate + Ammonia <=> Anthranilate + Pyruvate + H2O (R00985, EC 4.1.3.27). Catalysed by anthranilate synthase component I: R2B38_08950.
Chorismate <=> Anthranilate. Chorismate + L-Glutamine <=> Anthranilate + Pyruvate + L-Glutamate (R00986, EC 4.1.3.27). Catalysed by anthranilate synthase component I: R2B38_08950.
Indoleglycerol phosphate <=> L-Tryptophan. L-Serine + Indoleglycerol phosphate <=> L-Tryptophan + D-Glyceraldehyde 3-phosphate + H2O (R02722, EC 4.2.1.20). Catalysed by tryptophan synthase alpha chain: trpA.
(2R)-3-Sulfolactate <=> 3-Sulfopyruvate. (2R)-3-Sulfolactate + NAD+ <=> 3-Sulfopyruvate + NADH + H+ (R07136, EC 1.1.1.37). Catalysed by malate dehydrogenase: R2B38_25575.
Homogentisate <=> 4-Maleylacetoacetate. Homogentisate + Oxygen <=> 4-Maleylacetoacetate (R02519, EC 1.13.11.5). Catalysed by homogentisate 1,2-dioxygenase: hmgA (R2B38_06645), hmgA (R2B38_44015).
4-Fumarylacetoacetate <=> Acetoacetate + Fumarate. Acetoacetate + Fumarate <=> 4-Fumarylacetoacetate + H2O (R01364, EC 3.7.1.2). Catalysed by fumarylacetoacetase: fahA (R2B38_24190).
Iminoaspartate <=> Quinolinate. Quinolinate + 2 H2O + Orthophosphate <=> Iminoaspartate + Glycerone phosphate (R04292, EC 2.5.1.72). Catalysed by quinolinate synthase: nadA (R2B38_09555).
L-Aspartate <=> beta-Alanine. L-Aspartate <=> beta-Alanine + CO2 (R00489, EC 4.1.1.15). Catalysed by glutamate decarboxylase: R2B38_23080.
Pantothenate <=> D-4'-Phosphopantothenate. ATP + Pantothenate <=> ADP + D-4'-Phosphopantothenate (R03018, EC 2.7.1.33). Catalysed by type I pantothenate kinase: coaA (R2B38_25020).
2-Hydroxy-5-carboxymethylmuconate semialdehyde <=> 5-Carboxymethyl-2-hydroxymuconate. 2-Hydroxy-5-carboxymethylmuconate semialdehyde + NAD+ + H2O <=> 5-Carboxymethyl-2-hydroxymuconate + NADH + H+ (R04418, EC 1.2.1.60). Catalysed by 5-carboxymethyl-2-hydroxymuconic-semialdehyde dehydrogenase: hpaE (R2B38_43935).
L-Ribulose 5-phosphate <=> D-Xylulose 5-phosphate (R05850, EC 5.1.3.4). Catalysed by L-ribulose-5-phosphate 4-epimerase: araD (R2B38_40185).
GTP <=> (8S)-3',8-Cyclo-7,8-dihydroguanosine 5'-triphosphate. GTP + S-Adenosyl-L-methionine + Reduced acceptor <=> (8S)-3',8-Cyclo-7,8-dihydroguanosine 5'-triphosphate + 5'-Deoxyadenosine + L-Methionine + Acceptor (R09394, EC 4.1.99.22). Catalysed by GTP 3',8-cyclase: moaA (R2B38_07335).
(8S)-3',8-Cyclo-7,8-dihydroguanosine 5'-triphosphate <=> Precursor Z. (8S)-3',8-Cyclo-7,8-dihydroguanosine 5'-triphosphate + H2O <=> Precursor Z + Diphosphate (R11372, EC 4.6.1.17). Catalysed by cyclic pyranopterin monophosphate synthase: moaC (R2B38_16390).
Sarcosine <=> Glycine. Sarcosine + H2O + Oxygen <=> Glycine + Formaldehyde + Hydrogen peroxide (R00610, EC 1.5.3.1). Catalysed by sarcosine oxidase: solA (R2B38_47870).
3-Aminopropanal <=> beta-Alanine. 3-Aminopropanal + NAD+ + H2O <=> beta-Alanine + NADH + H+ (R00904, EC 1.2.1.3). Catalysed by aldehyde dehydrogenase (NAD+): R2B38_37315.
8-Amino-7-(carboxyamino)nonanoate <=> Dethiobiotin. 8-Amino-7-(carboxyamino)nonanoate + ATP <=> Dethiobiotin + ADP + Orthophosphate (R12934, EC 6.3.3.3). Catalysed by dethiobiotin synthetase: bioD.
L-Glutamate + L-Cysteine <=> gamma-L-Glutamyl-L-cysteine. ATP + L-Glutamate + L-Cysteine <=> ADP + Orthophosphate + gamma-L-Glutamyl-L-cysteine (R00894, EC 6.3.2.2). Catalysed by glutamate---cysteine ligase: egtA (R2B38_38775).
gamma-L-Glutamyl-S-(hercyn-2-yl)-L-cysteine S-oxide <=> S-(Hercyn-2-yl)-L-cysteine S-oxide. gamma-L-Glutamyl-S-(hercyn-2-yl)-L-cysteine S-oxide + H2O <=> S-(Hercyn-2-yl)-L-cysteine S-oxide + L-Glutamate (R11021, EC 3.5.1.118). Catalysed by gamma-glutamyl hercynylcysteine S-oxide hydrolase: egtC (R2B38_38765).
S-Adenosyl-L-homocysteine <=> L-Homocysteine. S-Adenosyl-L-homocysteine + H2O <=> Adenosine + L-Homocysteine (R00192, EC 3.13.2.1). Catalysed by adenosylhomocysteinase: ahcY (R2B38_15080).
N4-Acetylaminobutanal <=> 4-Acetamidobutanoate. N4-Acetylaminobutanal + NAD+ + H2O <=> 4-Acetamidobutanoate + NADH + H+ (R05050, EC 1.2.1.3). Catalysed by aldehyde dehydrogenase (NAD+): R2B38_37315.
(R)-2-Methylmalate <=> 2-Methylmaleate. (R)-2-Methylmalate <=> 2-Methylmaleate + H2O (R03896, EC 4.2.1.35). Catalysed by 3-isopropylmalate/(R)-2-methylmalate dehydratase small subunit: leuD.
2-Methylmaleate <=> D-erythro-3-Methylmalate. 2-Methylmaleate + H2O <=> D-erythro-3-Methylmalate (R03898, EC 4.2.1.35). Catalysed by 3-isopropylmalate/(R)-2-methylmalate dehydratase small subunit: leuD.
2-Oxo-2,3-dihydrofuran-5-acetate <=> 3-Oxoadipate. 2-Oxo-2,3-dihydrofuran-5-acetate + H2O <=> 3-Oxoadipate (R02991, EC 3.1.1.24). Catalysed by 3-oxoadipate enol-lactonase / 4-carboxymuconolactone decarboxylase: pcaC (R2B38_34315).
dTDP-4-dehydro-beta-L-rhamnose <=> dTDP-L-rhamnose. dTDP-L-rhamnose + NADP+ <=> dTDP-4-dehydro-beta-L-rhamnose + NADPH + H+ (R02777, EC 1.1.1.133). Catalysed by dTDP-4-dehydrorhamnose reductase: rfbD (R2B38_39800).
2,5-Dioxopentanoate <=> 2-Oxoglutarate. 2,5-Dioxopentanoate + NADP+ + H2O <=> 2-Oxoglutarate + NADPH + H+ (R00264, EC 1.2.1.3). Catalysed by aldehyde dehydrogenase (NAD+): R2B38_37315.
(S)-1-Pyrroline-5-carboxylate <=> L-Proline. L-Proline + NAD+ <=> (S)-1-Pyrroline-5-carboxylate + NADH + H+ (R01248, EC 1.5.1.2). Catalysed by pyrroline-5-carboxylate reductase: proC.
3-Phosphonooxypyruvate <=> O-Phospho-L-serine. O-Phospho-L-serine + 2-Oxoglutarate <=> 3-Phosphonooxypyruvate + L-Glutamate (R04173, EC 2.6.1.52). Catalysed by phosphoserine aminotransferase: serC.
L-Arogenate <=> L-Phenylalanine. L-Arogenate <=> L-Phenylalanine + H2O + CO2 (R00691, EC 4.2.1.51). Catalysed by prephenate dehydratase: pheA.
Choline <=> Betaine aldehyde. Choline + Acceptor <=> Betaine aldehyde + Reduced acceptor (R01025, EC 1.1.99.1). Catalysed by choline dehydrogenase: betA (R2B38_37405).
Starch <=> D-Glucose 1-phosphate. Starch + Orthophosphate <=> Amylose + D-Glucose 1-phosphate (R02111, EC 2.4.1.1). Catalysed by 4-alpha-glucanotransferase: malQ (R2B38_12990).
D-Glucose 1-phosphate <=> D-Glucose 6-phosphate (R08639, EC 5.4.2.2). Catalysed by phosphoglucomutase: pgm.
Ubiquinone + NADH + H+ => Ubiquinol + NAD+. Ubiquinone + NADH + H+ + 4 H+ <=> Ubiquinol + NAD+ + 4 H+ (R11945, EC 7.1.1.2). Catalysed by NADH-quinone oxidoreductase subunit E: nuoE (R2B38_24125); NADH-quinone oxidoreductase subunit F: nuoF (R2B38_24130); NADH-quinone oxidoreductase subunit K: nuoK (R2B38_24155), nuoK (R2B38_24410); NADH-quinone oxidoreductase subunit M: R2B38_24420.
D-Ribose 5-phosphate <=> 5-Phospho-alpha-D-ribose 1-diphosphate. ATP + D-Ribose 5-phosphate <=> AMP + 5-Phospho-alpha-D-ribose 1-diphosphate (R01049, EC 2.7.6.1). Catalysed by ribose-phosphate pyrophosphokinase: R2B38_39350.
D-Ribose 5-phosphate + D-Glyceraldehyde 3-phosphate + L-Glutamine <=> Pyridoxal phosphate. D-Ribose 5-phosphate + D-Glyceraldehyde 3-phosphate + L-Glutamine <=> Pyridoxal phosphate + L-Glutamate + 3 H2O + Orthophosphate (R10089, EC 4.3.3.6). Catalysed by pyridoxal 5'-phosphate synthase pdxS subunit: pdxS (R2B38_05355); pyridoxal 5'-phosphate synthase pdxT subunit: pdxT (R2B38_05350).
2-Oxoadipate <=> Glutaryl-CoA. 2-Oxoadipate + CoA + NAD+ <=> Glutaryl-CoA + CO2 + NADH + H+ (R01933, EC 1.2.1.-). Catalysed by dihydrolipoyl dehydrogenase: lpdA.
Malonyl-[acyl-carrier protein] + Hexadecanoyl-[acp] <=> 3-Oxostearoyl-[acp]. Hexadecanoyl-[acp] + Malonyl-[acyl-carrier protein] <=> 3-Oxostearoyl-[acp] + Acyl-carrier protein + CO2 (R07762, EC 2.3.1.179). Catalysed by 3-oxoacyl-[acyl-carrier-protein] synthase II: R2B38_11635, R2B38_28555.
Retinol <=> Retinal. Retinol + NAD+ <=> Retinal + NADH + H+ (R02124, EC 1.1.1.1). Catalysed by S-(hydroxymethyl)glutathione dehydrogenase / alcohol dehydrogenase: R2B38_06590, R2B38_10655.
Butanoyl-CoA <=> Crotonoyl-CoA. Butanoyl-CoA + NADP+ <=> Crotonoyl-CoA + NADPH + H+ (R09738, EC 1.3.1.86). Catalysed by crotonyl-CoA reductase: ccrA (R2B38_34670).
3-Oxopropanoate <=> beta-Alanine. beta-Alanine + 2-Oxoglutarate <=> 3-Oxopropanoate + L-Glutamate (R00908, EC 2.6.1.19). Catalysed by 4-aminobutyrate aminotransferase / (S)-3-amino-2-methylpropionate transaminase / 5-aminovalerate transaminase: gabT.
Propanoyl-CoA <=> Propanoyl phosphate. Propanoyl-CoA + Orthophosphate <=> Propanoyl phosphate + CoA (R00921, EC 2.3.1.8). Catalysed by phosphate acetyltransferase: pta.
Propanoyl-CoA <=> 2-Methylacetoacetyl-CoA. Propanoyl-CoA + Acetyl-CoA <=> CoA + 2-Methylacetoacetyl-CoA (R00927, EC 2.3.1.16). Catalysed by acetyl-CoA acyltransferase: R2B38_04125, R2B38_10860, R2B38_43955.
2-Chloro-3-oxoadipate <=> 2,5-Dichloro-4-oxohex-2-enedioate. 2,5-Dichloro-4-oxohex-2-enedioate + 2 NADH + 2 H+ <=> 2-Chloro-3-oxoadipate + Hydrochloric acid + 2 NAD+ (R06848, EC 1.3.1.32). Catalysed by maleylacetate reductase: R2B38_37750.
Fumarate <=> L-Aspartate. L-Aspartate <=> Fumarate + Ammonia (R00490, EC 4.3.1.1). Catalysed by aspartate ammonia-lyase: aspA (R2B38_01205).
L-Glutamate <=> L-Glutamine. L-Glutamine + H2O <=> L-Glutamate + Ammonia (R00256, EC 3.5.1.2, 6.3.5.5). Catalysed by carbamoyl-phosphate synthase large subunit: carB; carbamoyl-phosphate synthase small subunit: carA; phosphoribosylformylglycinamidine synthase subunit PurQ / glutaminase: purQ.
2-Oxoglutarate <=> L-Glutamate. 2 L-Glutamate + NADP+ <=> L-Glutamine + 2-Oxoglutarate + NADPH + H+ (R00114, EC 1.4.1.13). Catalysed by glutamate synthase (NADPH) small chain: R2B38_08385.
Glyoxylate <=> 2-Hydroxy-3-oxopropanoate. 2 Glyoxylate <=> 2-Hydroxy-3-oxopropanoate + CO2 (R00013, EC 4.1.1.47). Catalysed by tartronate-semialdehyde synthase: gcl (R2B38_34005).
Hydroxypyruvate <=> 2-Hydroxy-3-oxopropanoate (R01394, EC 5.3.1.22). Catalysed by hydroxypyruvate isomerase: R2B38_49220.
Acetate <=> Acetyl adenylate. ATP + Acetate <=> Diphosphate + Acetyl adenylate (R00316, EC 6.2.1.1). Catalysed by acetyl-CoA synthetase: acs.
Acetyl adenylate <=> Acetyl-CoA. Acetyl adenylate + CoA <=> AMP + Acetyl-CoA (R00236, EC 6.2.1.1). Catalysed by acetyl-CoA synthetase: acs.
Acetaldehyde <=> Acetate. Acetaldehyde + NAD+ + H2O <=> Acetate + NADH + H+ (R00710, EC 1.2.1.3). Catalysed by aldehyde dehydrogenase (NAD+): R2B38_37315.
Pyruvate <=> Acetyl-CoA. Pyruvate + CoA + NAD+ <=> Acetyl-CoA + CO2 + NADH + H+ (R00209, EC 1.2.1.104). Catalysed by pyruvate dehydrogenase E1 component: aceE (R2B38_09680), aceE (R2B38_11140); dihydrolipoyl dehydrogenase: lpdA; pyruvate dehydrogenase E2 component (dihydrolipoyllysine-residue acetyltransferase): sucB (R2B38_09670).
3-Sulfino-L-alanine <=> Hypotaurine. 3-Sulfino-L-alanine <=> Hypotaurine + CO2 (R02466, EC 4.1.1.15). Catalysed by glutamate decarboxylase: R2B38_23080.
Taurine <=> L-Cysteate. L-Cysteate <=> Taurine + CO2 (R01682, EC 4.1.1.15). Catalysed by glutamate decarboxylase: R2B38_23080.
Phosphoenolpyruvate <=> Pyruvate. Nucleoside triphosphate + Pyruvate <=> NDP + Phosphoenolpyruvate (R02320, EC 2.7.1.40). Catalysed by pyruvate kinase: pyk.
Enolpyruvoyl-2-diphospho-5'-guanosine <=> Dehydro coenzyme F420-0. Enolpyruvoyl-2-diphospho-5'-guanosine + 7,8-Didemethyl-8-hydroxy-5-deazariboflavin <=> GMP + Dehydro coenzyme F420-0 (R12648, EC 2.7.8.28). Catalysed by LPPG:FO 2-phospho-L-lactate transferase: cofD.
2-Oxoglutarate <=> Succinyl-CoA. 2-Oxoglutarate + CoA + NAD+ <=> Succinyl-CoA + CO2 + NADH + H+ (R08549, EC 1.2.1.105). Catalysed by dihydrolipoyl dehydrogenase: lpdA; multifunctional 2-oxoglutarate metabolism enzyme: R2B38_28370.
D-Glutamate <=> D-Glutamine. D-Glutamine + H2O <=> D-Glutamate + Ammonia (R01579, EC 3.5.1.2). Catalysed by phosphoribosylformylglycinamidine synthase subunit PurQ / glutaminase: purQ.
(S)-Methylmalonate semialdehyde <=> Methylmalonate. (S)-Methylmalonate semialdehyde + NAD+ + H2O <=> Methylmalonate + NADH + H+ (R03869, EC 1.2.1.3). Catalysed by aldehyde dehydrogenase (NAD+): R2B38_37315.
(S)-Methylmalonate semialdehyde <=> L-3-Aminoisobutanoate. L-3-Aminoisobutanoate + 2-Oxoglutarate <=> (S)-Methylmalonate semialdehyde + L-Glutamate (R04188, EC 2.6.1.22). Catalysed by 4-aminobutyrate aminotransferase / (S)-3-amino-2-methylpropionate transaminase / 5-aminovalerate transaminase: gabT.
Phenylacetic acid <=> Phenylacetaldehyde. Phenylacetaldehyde + NAD+ + H2O <=> Phenylacetic acid + NADH + H+ (R02536, EC 1.2.1.39). Catalysed by phenylacetaldehyde dehydrogenase: R2B38_42450.
L-Phenylalanine <=> 2-Phenylacetamide. L-Phenylalanine + Oxygen <=> 2-Phenylacetamide + CO2 (R00698, EC 1.11.1.21). Catalysed by catalase-peroxidase: katG (R2B38_41100).
4-Hydroxyphenylacetaldehyde <=> 4-Hydroxyphenylacetate. 4-Hydroxyphenylacetaldehyde + NAD+ + H2O <=> 4-Hydroxyphenylacetate + NADH + H+ (R02695, EC 1.2.1.39). Catalysed by phenylacetaldehyde dehydrogenase: R2B38_42450.
Mandelonitrile <=> Prunasin. Prunasin + H2O <=> Mandelonitrile + D-Glucose (R02558, EC 3.2.1.21). Catalysed by beta-glucosidase: R2B38_32795; beta-glucosidase: R2B38_02080.
Prunasin <=> Amygdalin. Prunasin + D-Glucose <=> Amygdalin + H2O (R02985, EC 3.2.1.21). Catalysed by beta-glucosidase: R2B38_32795; beta-glucosidase: R2B38_02080.
Quercetin <=> Isoquercitrin. Isoquercitrin + H2O <=> Quercetin + beta-D-Glucose (R13065, EC 3.2.1.21). Catalysed by beta-glucosidase: R2B38_32795; beta-glucosidase: R2B38_02080.
4-Coumaryl alcohol <=> p-Hydroxyphenyl lignin (R04007, EC 1.11.1.21). Catalysed by catalase-peroxidase: katG.
Coniferyl alcohol <=> Guaiacyl lignin (R02596, EC 1.11.1.21). Catalysed by catalase-peroxidase: katG.
Sinapyl alcohol <=> Syringyl lignin (R03919, EC 1.11.1.21). Catalysed by catalase-peroxidase: katG.
Itaconate <=> Itaconyl-CoA. ATP + Itaconate + CoA <=> ADP + Orthophosphate + Itaconyl-CoA (R02404, EC 6.2.1.5). Catalysed by succinyl-CoA synthetase alpha subunit: sucD; succinyl-CoA synthetase beta subunit: sucC.
2-Deoxy-5-keto-D-gluconic acid 6-phosphate <=> 2-Deoxy-5-keto-D-gluconic acid. 2-Deoxy-5-keto-D-gluconic acid + ATP <=> 2-Deoxy-5-keto-D-gluconic acid 6-phosphate + ADP (R05661, EC 2.7.1.92). Catalysed by 5-dehydro-2-deoxygluconokinase: iolC (R2B38_13385), iolC (R2B38_37665), iolC (R2B38_44385).
D-Ribulose 5-phosphate <=> D-Ribulose. ATP + D-Ribulose <=> ADP + D-Ribulose 5-phosphate (R01526, EC 2.7.1.16). Catalysed by L-ribulokinase: araB (R2B38_40195).
GDP <=> GTP. GTP + Pyruvate <=> GDP + Phosphoenolpyruvate (R00430, EC 2.7.1.40). Catalysed by pyruvate kinase: pyk.
Guanine <=> GMP. GMP + Diphosphate <=> Guanine + 5-Phospho-alpha-D-ribose 1-diphosphate (R01229, EC 2.4.2.8). Catalysed by hypoxanthine phosphoribosyltransferase: hpt (R2B38_23130).
Xanthine <=> Xanthosine 5'-phosphate. Xanthosine 5'-phosphate + Diphosphate <=> Xanthine + 5-Phospho-alpha-D-ribose 1-diphosphate (R02142, EC 2.4.2.8). Catalysed by hypoxanthine phosphoribosyltransferase: hpt.
dGTP <=> dGMP. dGTP + H2O <=> dGMP + Diphosphate (R01855, EC 3.6.1.-). Catalysed by XTP/dITP diphosphohydrolase: rdgB (R2B38_14360).
Tetrahydrofolate <=> 10-Formyltetrahydrofolate. 10-Formyltetrahydrofolate + H2O <=> Formate + Tetrahydrofolate (R00944, EC 3.5.1.10). Catalysed by formyltetrahydrofolate deformylase: purU (R2B38_16950), purU (R2B38_35385), purU (R2B38_37410).
dATP <=> dADP. dATP + Pyruvate <=> dADP + Phosphoenolpyruvate (R01138, EC 2.7.1.40). Catalysed by pyruvate kinase: pyk.
Deoxyadenosine <=> Deoxyinosine. Deoxyadenosine + H2O <=> Deoxyinosine + Ammonia (R02556, EC 3.5.4.4). Catalysed by adenosine deaminase: R2B38_24540, R2B38_26030.
Dimethyl sulfone <=> Methanesulfonic acid. Dimethyl sulfone + 2 Reduced FMN + 2 Oxygen <=> Methanesulfonic acid + Formaldehyde + 2 FMN + 2 H2O (R10203, EC 1.14.14.35). Catalysed by dimethylsulfone monooxygenase: sfnG (R2B38_49740).
Cob(I)yrinate a,c diamide <=> Adenosyl cobyrinate a,c diamide. Cob(I)yrinate a,c diamide + ATP <=> Adenosyl cobyrinate a,c diamide + Triphosphate (R05220, EC 2.5.1.17). Catalysed by cob(I)alamin adenosyltransferase: cobO.
IMP <=> Hypoxanthine. IMP + Diphosphate <=> Hypoxanthine + 5-Phospho-alpha-D-ribose 1-diphosphate (R01132, EC 2.4.2.8). Catalysed by hypoxanthine phosphoribosyltransferase: hpt.
3-Methyl-2-oxobutanoic acid <=> [Dihydrolipoyllysine-residue (2-methylpropanoyl)transferase] S-(2-methylpropanoyl)dihydrolipoyllysine. 3-Methyl-2-oxobutanoic acid + Enzyme N6-(lipoyl)lysine <=> [Dihydrolipoyllysine-residue (2-methylpropanoyl)transferase] S-(2-methylpropanoyl)dihydrolipoyllysine + CO2 (R01701, EC 1.2.4.4). Catalysed by 2-oxoisovalerate dehydrogenase E1 component subunit alpha: pdhA; 2-oxoisovalerate dehydrogenase E1 component subunit beta: R2B38_41905.
2-Oxobutanoate <=> 2-(alpha-Hydroxypropyl)thiamine diphosphate. 2-Oxobutanoate + Thiamin diphosphate <=> 2-(alpha-Hydroxypropyl)thiamine diphosphate + CO2 (R10996, EC 1.2.4.4). Catalysed by 2-oxoisovalerate dehydrogenase E1 component subunit alpha: pdhA; 2-oxoisovalerate dehydrogenase E1 component subunit beta: R2B38_41905.
2-(alpha-Hydroxypropyl)thiamine diphosphate <=> Enzyme N6-(S-propyldihydrolipoyl)lysine. 2-(alpha-Hydroxypropyl)thiamine diphosphate + Enzyme N6-(lipoyl)lysine <=> Enzyme N6-(S-propyldihydrolipoyl)lysine + Thiamin diphosphate (R10997, EC 1.2.4.4). Catalysed by 2-oxoisovalerate dehydrogenase E1 component subunit alpha: pdhA; 2-oxoisovalerate dehydrogenase E1 component subunit beta: R2B38_41905.
(S)-3-Methyl-2-oxopentanoic acid <=> [Dihydrolipoyllysine-residue (2-methylpropanoyl)transferase] S-(2-methylbutanoyl)dihydrolipoyllysine. (S)-3-Methyl-2-oxopentanoic acid + Enzyme N6-(lipoyl)lysine <=> [Dihydrolipoyllysine-residue (2-methylpropanoyl)transferase] S-(2-methylbutanoyl)dihydrolipoyllysine + CO2 (R04225, EC 1.2.4.4). Catalysed by 2-oxoisovalerate dehydrogenase E1 component subunit alpha: pdhA; 2-oxoisovalerate dehydrogenase E1 component subunit beta: R2B38_41905.
D-Fructose <=> D-Fructose 6-phosphate. ATP + D-Fructose <=> ADP + D-Fructose 6-phosphate (R00760, EC 2.7.1.4). Catalysed by fructokinase: R2B38_08230.
D-Fructose 1-phosphate <=> D-Fructose 1,6-bisphosphate. ATP + D-Fructose 1-phosphate <=> ADP + D-Fructose 1,6-bisphosphate (R13203, EC 2.7.1.56). Catalysed by 1-phosphofructokinase: pfkB (R2B38_16480).
beta-D-Glucose <=> beta-D-Glucose 6-phosphate. ATP + beta-D-Glucose <=> ADP + beta-D-Glucose 6-phosphate (R01600, EC 2.7.1.2). Catalysed by glucokinase: R2B38_17560.
CTP <=> CMP. CTP + H2O <=> CMP + Diphosphate (R00515, EC 3.6.1.-). Catalysed by nucleoside triphosphate pyrophosphatase: R2B38_26195.
CDP <=> CMP. ATP + CMP <=> ADP + CDP (R00512, EC 2.7.4.25). Catalysed by CMP/dCMP kinase: cmk (R2B38_06970).
dUDP <=> dUMP. ATP + dUMP <=> ADP + dUDP (R02098, EC 2.7.4.9). Catalysed by dTMP kinase: R2B38_27255.
Uroporphyrinogen I <=> Coproporphyrinogen I. Uroporphyrinogen I <=> Coproporphyrinogen I + 4 CO2 (R04972, EC 4.1.1.37). Catalysed by uroporphyrinogen decarboxylase: hemE.
Hydroxyproline <=> L-1-Pyrroline-3-hydroxy-5-carboxylate. Hydroxyproline + NAD+ <=> L-1-Pyrroline-3-hydroxy-5-carboxylate + NADH + H+ (R03291, EC 1.5.1.2). Catalysed by pyrroline-5-carboxylate reductase: proC.
Hydroxyproline <=> L-1-Pyrroline-3-hydroxy-5-carboxylate. Hydroxyproline + NADP+ <=> L-1-Pyrroline-3-hydroxy-5-carboxylate + NADPH + H+ (R03293, EC 1.5.1.2). Catalysed by pyrroline-5-carboxylate reductase: proC.
alpha-D-Ribose 1-phosphate <=> D-Ribose 5-phosphate (R01057, EC 5.4.2.2). Catalysed by phosphoglucomutase: pgm.
UMP <=> UTP. UTP + H2O <=> UMP + Diphosphate (R00662, EC 3.6.1.-). Catalysed by nucleoside triphosphate pyrophosphatase: R2B38_26195.
UMP <=> Uracil. UMP + Diphosphate <=> Uracil + 5-Phospho-alpha-D-ribose 1-diphosphate (R00966, EC 2.4.2.9). Catalysed by uracil phosphoribosyltransferase: upp (R2B38_19225); pyrimidine operon attenuation protein / uracil phosphoribosyltransferase: pyrR (R2B38_05165).
myo-Inositol <=> 2,4,6/3,5-Pentahydroxycyclohexanone. myo-Inositol + NAD+ <=> 2,4,6/3,5-Pentahydroxycyclohexanone + NADH + H+ (R01183, EC 1.1.1.18). Catalysed by myo-inositol 2-dehydrogenase / D-chiro-inositol 1-dehydrogenase: R2B38_37705.
Triacylated phosphatidyl-myo-inositol dimannoside <=> Triacylated phosphatidyl-myo-inositol trimannoside. GDP-D-mannose + Triacylated phosphatidyl-myo-inositol dimannoside <=> GDP + Triacylated phosphatidyl-myo-inositol trimannoside (R11994, EC 2.4.1.-). Catalysed by alpha-1,6-mannosyltransferase: R2B38_04715.

This pathway is Metabolic pathways - Streptomyces sp. N50.
KEGG pathway strk01100
